The Consensus Genome-Scale Metabolic Model of Yeast (hongzhonglu/digital_cell_course): Glycerolipid metabolism (part 1 of 2)
Organism: Saccharomyces cerevisiae S288C
201 reactions and 20 genes.

1. alcohol dehydrogenase (glycerol, NADP) (r_0164), EC 1.1.1.-, 1.1.1.21
   D-glyceraldehyde + H+ + NADPH -> glycerol + NADP(+)  (cytoplasm)
   Genes: YPR1 [YDR368W] or GRE3 [YHR104W]
   Evidence: PMID 12210903

2. dihydroxyacetone kinase (r_0354), EC 2.7.1.28, 2.7.1.29
   ATP + glycerone -> ADP + dihydroxyacetone phosphate + H+  (cytoplasm)
   Genes: DAK2 [YFL053W] or DAK1 [YML070W]

3. glycerol-3-phosphatase (r_0489), EC 3.1.3.21
   glycerol 3-phosphate + H2O -> glycerol + phosphate  (cytoplasm)
   Genes: GPP2 [YER062C] or GPP1 [YIL053W]

4. glycerol-3-phosphate acyltransferase (16:0), ER membrane (r_2308), EC 2.3.1.15, 2.3.1.42
   2 H+ + palmitoyl-CoA + glycerol 3-phosphate -> CoA + 1-acyl-sn-glycerol 3-phosphate (16:0)  (endoplasmic reticulum membrane)
   Genes: SCT1 [YBL011W] or GPT2 [YKR067W]
   Evidence: PMID 22345606
   Note: model.S(1281,1000) curated (PR #222)

5. 1-acyl-sn-glycerol-3-phosphate acyltransferase (1-16:0, 2-16:1), ER membrane (r_2332), EC 2.3.1.23, 2.3.1.51
   palmitoleoyl-CoA(4-) + 1-acyl-sn-glycerol 3-phosphate (16:0) -> CoA + phosphatidate (1-16:0, 2-16:1)  (endoplasmic reticulum membrane)
   Genes: ALE1 [YOR175C]
   Evidence: PMID 22345606

6. PA phosphatase (1-16:0, 2-16:1), ER membrane (r_2344), EC 3.1.3.4
   H2O + phosphatidate (1-16:0, 2-16:1) -> 2 H+ + phosphate + diglyceride (1-16:0, 2-16:1)  (endoplasmic reticulum membrane)
   Genes: PAH1 [YMR165C]
   Evidence: PMID 22345606
   Note: model.S(1281,1036) curated (PR #222)

7. diacylglycerol acyltransferase (1-16:0, 2-16:1, 3-16:0), ER membrane (r_2368), EC 2.3.1.20, 2.3.1.22, 2.3.1.26
   palmitoyl-CoA + diglyceride (1-16:0, 2-16:1) -> CoA + triglyceride (1-16:0, 2-16:1, 3-16:0)  (endoplasmic reticulum membrane)
   Genes: ARE1 [YCR048W] or ARE2 [YNR019W] or DGA1 [YOR245C]
   Evidence: PMID 22345606

8. diacylglycerol acyltransferase (1-16:0, 2-16:1, 3-16:1), ER membrane (r_2376), EC 2.3.1.20, 2.3.1.22, 2.3.1.26
   palmitoleoyl-CoA(4-) + diglyceride (1-16:0, 2-16:1) -> CoA + triglyceride (1-16:0, 2-16:1, 3-16:1)  (endoplasmic reticulum membrane)
   Genes: ARE1 [YCR048W] or ARE2 [YNR019W] or DGA1 [YOR245C]
   Evidence: PMID 22345606

9. diacylglycerol acyltransferase (1-16:0, 2-16:1, 3-18:0), ER membrane (r_2384), EC 2.3.1.20, 2.3.1.22, 2.3.1.26
   stearoyl-CoA + diglyceride (1-16:0, 2-16:1) -> CoA + triglyceride (1-16:0, 2-16:1, 3-18:0)  (endoplasmic reticulum membrane)
   Genes: ARE1 [YCR048W] or ARE2 [YNR019W] or DGA1 [YOR245C]
   Evidence: PMID 22345606

10. diacylglycerol acyltransferase (1-16:0, 2-16:1, 3-18:1), ER membrane (r_2392), EC 2.3.1.20, 2.3.1.22, 2.3.1.26
   oleoyl-CoA + diglyceride (1-16:0, 2-16:1) -> CoA + triglyceride (1-16:0, 2-16:1, 3-18:1)  (endoplasmic reticulum membrane)
   Genes: ARE1 [YCR048W] or ARE2 [YNR019W] or DGA1 [YOR245C]
   Evidence: PMID 22345606

11. 1-acyl-sn-glycerol-3-phosphate acyltransferase (1-16:0, 2-18:1), ER membrane (r_2333), EC 2.3.1.23, 2.3.1.51
   oleoyl-CoA + 1-acyl-sn-glycerol 3-phosphate (16:0) -> CoA + phosphatidate (1-16:0, 2-18:1)  (endoplasmic reticulum membrane)
   Genes: SLC1 [YDL052C] or ALE1 [YOR175C]
   Evidence: PMID 22345606

12. PA phosphatase (1-16:0, 2-18:1), ER membrane (r_2345), EC 3.1.3.4
   H2O + phosphatidate (1-16:0, 2-18:1) -> 2 H+ + phosphate + diglyceride (1-16:0, 2-18:1)  (endoplasmic reticulum membrane)
   Genes: PAH1 [YMR165C]
   Evidence: PMID 22345606
   Note: model.S(1281,1037) curated (PR #222)

13. diacylglycerol acyltransferase (1-16:0, 2-18:1, 3-16:0), ER membrane (r_2369), EC 2.3.1.20, 2.3.1.22, 2.3.1.26
   palmitoyl-CoA + diglyceride (1-16:0, 2-18:1) -> CoA + triglyceride (1-16:0, 2-18:1, 3-16:0)  (endoplasmic reticulum membrane)
   Genes: ARE1 [YCR048W] or ARE2 [YNR019W] or DGA1 [YOR245C]
   Evidence: PMID 22345606

14. diacylglycerol acyltransferase (1-16:0, 2-18:1, 3-16:1), ER membrane (r_2377), EC 2.3.1.20, 2.3.1.22, 2.3.1.26
   palmitoleoyl-CoA(4-) + diglyceride (1-16:0, 2-18:1) -> CoA + triglyceride (1-16:0, 2-18:1, 3-16:1)  (endoplasmic reticulum membrane)
   Genes: ARE1 [YCR048W] or ARE2 [YNR019W] or DGA1 [YOR245C]
   Evidence: PMID 22345606

15. diacylglycerol acyltransferase (1-16:0, 2-18:1, 3-18:0), ER membrane (r_2385), EC 2.3.1.20, 2.3.1.22, 2.3.1.26
   stearoyl-CoA + diglyceride (1-16:0, 2-18:1) -> CoA + triglyceride (1-16:0, 2-18:1, 3-18:0)  (endoplasmic reticulum membrane)
   Genes: ARE1 [YCR048W] or ARE2 [YNR019W] or DGA1 [YOR245C]
   Evidence: PMID 22345606

16. diacylglycerol acyltransferase (1-16:0, 2-18:1, 3-18:1), ER membrane (r_2393), EC 2.3.1.20, 2.3.1.22, 2.3.1.26
   oleoyl-CoA + diglyceride (1-16:0, 2-18:1) -> CoA + triglyceride (1-16:0, 2-18:1, 3-18:1)  (endoplasmic reticulum membrane)
   Genes: ARE1 [YCR048W] or ARE2 [YNR019W] or DGA1 [YOR245C]
   Evidence: PMID 22345606

17. glycerol-3-phosphate acyltransferase (16:1), ER membrane (r_2309), EC 2.3.1.15, 2.3.1.42
   2 H+ + palmitoleoyl-CoA(4-) + glycerol 3-phosphate -> CoA + 1-acyl-sn-glycerol 3-phosphate (16:1)  (endoplasmic reticulum membrane)
   Genes: SCT1 [YBL011W] or GPT2 [YKR067W]
   Evidence: PMID 22345606
   Note: model.S(1281,1001) curated (PR #222)

18. 1-acyl-sn-glycerol-3-phosphate acyltransferase (1-16:1, 2-16:1), ER membrane (r_2334), EC 2.3.1.23, 2.3.1.51
   palmitoleoyl-CoA(4-) + 1-acyl-sn-glycerol 3-phosphate (16:1) -> CoA + phosphatidate (1-16:1, 2-16:1)  (endoplasmic reticulum membrane)
   Genes: ALE1 [YOR175C]
   Evidence: PMID 22345606

19. PA phosphatase (1-16:1, 2-16:1), ER membrane (r_2346), EC 3.1.3.4
   H2O + phosphatidate (1-16:1, 2-16:1) -> 2 H+ + phosphate + diglyceride (1-16:1, 2-16:1)  (endoplasmic reticulum membrane)
   Genes: PAH1 [YMR165C]
   Evidence: PMID 22345606
   Note: model.S(1281,1038) curated (PR #222)

20. diacylglycerol acyltransferase (1-16:1, 2-16:1, 3-16:0), ER membrane (r_2370), EC 2.3.1.20, 2.3.1.22, 2.3.1.26
   palmitoyl-CoA + diglyceride (1-16:1, 2-16:1) -> CoA + triglyceride (1-16:1, 2-16:1, 3-16:0)  (endoplasmic reticulum membrane)
   Genes: ARE1 [YCR048W] or ARE2 [YNR019W] or DGA1 [YOR245C]
   Evidence: PMID 22345606

21. diacylglycerol acyltransferase (1-16:1, 2-16:1, 3-16:1), ER membrane (r_2378), EC 2.3.1.20, 2.3.1.22, 2.3.1.26
   palmitoleoyl-CoA(4-) + diglyceride (1-16:1, 2-16:1) -> CoA + triglyceride (1-16:1, 2-16:1, 3-16:1)  (endoplasmic reticulum membrane)
   Genes: ARE1 [YCR048W] or ARE2 [YNR019W] or DGA1 [YOR245C]
   Evidence: PMID 22345606

22. diacylglycerol acyltransferase (1-16:1, 2-16:1, 3-18:0), ER membrane (r_2386), EC 2.3.1.20, 2.3.1.22, 2.3.1.26
   stearoyl-CoA + diglyceride (1-16:1, 2-16:1) -> CoA + triglyceride (1-16:1, 2-16:1, 3-18:0)  (endoplasmic reticulum membrane)
   Genes: ARE1 [YCR048W] or ARE2 [YNR019W] or DGA1 [YOR245C]
   Evidence: PMID 22345606

23. diacylglycerol acyltransferase (1-16:1, 2-16:1, 3-18:1), ER membrane (r_2394), EC 2.3.1.20, 2.3.1.22, 2.3.1.26
   oleoyl-CoA + diglyceride (1-16:1, 2-16:1) -> CoA + triglyceride (1-16:1, 2-16:1, 3-18:1)  (endoplasmic reticulum membrane)
   Genes: ARE1 [YCR048W] or ARE2 [YNR019W] or DGA1 [YOR245C]
   Evidence: PMID 22345606

24. 1-acyl-sn-glycerol-3-phosphate acyltransferase (1-16:1, 2-18:1), ER membrane (r_2335), EC 2.3.1.23, 2.3.1.51
   oleoyl-CoA + 1-acyl-sn-glycerol 3-phosphate (16:1) -> CoA + phosphatidate (1-16:1, 2-18:1)  (endoplasmic reticulum membrane)
   Genes: SLC1 [YDL052C] or ALE1 [YOR175C]
   Evidence: PMID 22345606

25. PA phosphatase (1-16:1, 2-18:1), ER membrane (r_2347), EC 3.1.3.4
   H2O + phosphatidate (1-16:1, 2-18:1) -> 2 H+ + phosphate + diglyceride (1-16:1, 2-18:1)  (endoplasmic reticulum membrane)
   Genes: PAH1 [YMR165C]
   Evidence: PMID 22345606
   Note: model.S(1281,1039) curated (PR #222)

26. diacylglycerol acyltransferase (1-16:1, 2-18:1, 3-16:0), ER membrane (r_2371), EC 2.3.1.20, 2.3.1.22, 2.3.1.26
   palmitoyl-CoA + diglyceride (1-16:1, 2-18:1) -> CoA + triglyceride (1-16:1, 2-18:1, 3-16:0)  (endoplasmic reticulum membrane)
   Genes: ARE1 [YCR048W] or ARE2 [YNR019W] or DGA1 [YOR245C]
   Evidence: PMID 22345606

27. diacylglycerol acyltransferase (1-16:1, 2-18:1, 3-16:1), ER membrane (r_2379), EC 2.3.1.20, 2.3.1.22, 2.3.1.26
   palmitoleoyl-CoA(4-) + diglyceride (1-16:1, 2-18:1) -> CoA + triglyceride (1-16:1, 2-18:1, 3-16:1)  (endoplasmic reticulum membrane)
   Genes: ARE1 [YCR048W] or ARE2 [YNR019W] or DGA1 [YOR245C]
   Evidence: PMID 22345606

28. diacylglycerol acyltransferase (1-16:1, 2-18:1, 3-18:0), ER membrane (r_2387), EC 2.3.1.20, 2.3.1.22, 2.3.1.26
   stearoyl-CoA + diglyceride (1-16:1, 2-18:1) -> CoA + triglyceride (1-16:1, 2-18:1, 3-18:0)  (endoplasmic reticulum membrane)
   Genes: ARE1 [YCR048W] or ARE2 [YNR019W] or DGA1 [YOR245C]
   Evidence: PMID 22345606

29. diacylglycerol acyltransferase (1-16:1, 2-18:1, 3-18:1), ER membrane (r_2395), EC 2.3.1.20, 2.3.1.22, 2.3.1.26
   oleoyl-CoA + diglyceride (1-16:1, 2-18:1) -> CoA + triglyceride (1-16:1, 2-18:1, 3-18:1)  (endoplasmic reticulum membrane)
   Genes: ARE1 [YCR048W] or ARE2 [YNR019W] or DGA1 [YOR245C]
   Evidence: PMID 22345606

30. glycerol-3-phosphate acyltransferase (18:0), ER membrane (r_2310), EC 2.3.1.15, 2.3.1.42
   2 H+ + stearoyl-CoA + glycerol 3-phosphate -> CoA + 1-acyl-sn-glycerol 3-phosphate (18:0)  (endoplasmic reticulum membrane)
   Genes: GPT2 [YKR067W]
   Evidence: PMID 22345606
   Note: model.S(1281,1002) curated (PR #222)

31. 1-acyl-sn-glycerol-3-phosphate acyltransferase (1-18:0, 2-16:1), ER membrane (r_2336), EC 2.3.1.23, 2.3.1.51
   palmitoleoyl-CoA(4-) + 1-acyl-sn-glycerol 3-phosphate (18:0) -> CoA + phosphatidate (1-18:0, 2-16:1)  (endoplasmic reticulum membrane)
   Genes: ALE1 [YOR175C]
   Evidence: PMID 22345606

32. PA phosphatase (1-18:0, 2-16:1), ER membrane (r_2348), EC 3.1.3.4
   H2O + phosphatidate (1-18:0, 2-16:1) -> 2 H+ + phosphate + diglyceride (1-18:0, 2-16:1)  (endoplasmic reticulum membrane)
   Genes: PAH1 [YMR165C]
   Evidence: PMID 22345606
   Note: model.S(1281,1040) curated (PR #222)

33. diacylglycerol acyltransferase (1-18:0, 2-16:1, 3-16:0), ER membrane (r_2372), EC 2.3.1.20, 2.3.1.22, 2.3.1.26
   palmitoyl-CoA + diglyceride (1-18:0, 2-16:1) -> CoA + triglyceride (1-18:0, 2-16:1, 3-16:0)  (endoplasmic reticulum membrane)
   Genes: ARE1 [YCR048W] or ARE2 [YNR019W] or DGA1 [YOR245C]
   Evidence: PMID 22345606

34. diacylglycerol acyltransferase (1-18:0, 2-16:1, 3-16:1), ER membrane (r_2380), EC 2.3.1.20, 2.3.1.22, 2.3.1.26
   palmitoleoyl-CoA(4-) + diglyceride (1-18:0, 2-16:1) -> CoA + triglyceride (1-18:0, 2-16:1, 3-16:1)  (endoplasmic reticulum membrane)
   Genes: ARE1 [YCR048W] or ARE2 [YNR019W] or DGA1 [YOR245C]
   Evidence: PMID 22345606

35. diacylglycerol acyltransferase (1-18:0, 2-16:1, 3-18:0), ER membrane (r_2388), EC 2.3.1.20, 2.3.1.22, 2.3.1.26
   stearoyl-CoA + diglyceride (1-18:0, 2-16:1) -> CoA + triglyceride (1-18:0, 2-16:1, 3-18:0)  (endoplasmic reticulum membrane)
   Genes: ARE1 [YCR048W] or ARE2 [YNR019W] or DGA1 [YOR245C]
   Evidence: PMID 22345606

36. diacylglycerol acyltransferase (1-18:0, 2-16:1, 3-18:1), ER membrane (r_2396), EC 2.3.1.20, 2.3.1.22, 2.3.1.26
   oleoyl-CoA + diglyceride (1-18:0, 2-16:1) -> CoA + triglyceride (1-18:0, 2-16:1, 3-18:1)  (endoplasmic reticulum membrane)
   Genes: ARE1 [YCR048W] or ARE2 [YNR019W] or DGA1 [YOR245C]
   Evidence: PMID 22345606

37. 1-acyl-sn-glycerol-3-phosphate acyltransferase (1-18:0, 2-18:1), ER membrane (r_2337), EC 2.3.1.23, 2.3.1.51
   oleoyl-CoA + 1-acyl-sn-glycerol 3-phosphate (18:0) -> CoA + phosphatidate (1-18:0, 2-18:1)  (endoplasmic reticulum membrane)
   Genes: SLC1 [YDL052C] or ALE1 [YOR175C]
   Evidence: PMID 22345606

38. PA phosphatase (1-18:0, 2-18:1), ER membrane (r_2349), EC 3.1.3.4
   H2O + phosphatidate (1-18:0, 2-18:1) -> 2 H+ + phosphate + diglyceride (1-18:0, 2-18:1)  (endoplasmic reticulum membrane)
   Genes: PAH1 [YMR165C]
   Evidence: PMID 22345606
   Note: model.S(1281,1041) curated (PR #222)

39. diacylglycerol acyltransferase (1-18:0, 2-18:1, 3-16:0), ER membrane (r_2373), EC 2.3.1.20, 2.3.1.22, 2.3.1.26
   palmitoyl-CoA + diglyceride (1-18:0, 2-18:1) -> CoA + triglyceride (1-18:0, 2-18:1, 3-16:0)  (endoplasmic reticulum membrane)
   Genes: ARE1 [YCR048W] or ARE2 [YNR019W] or DGA1 [YOR245C]
   Evidence: PMID 22345606

40. diacylglycerol acyltransferase (1-18:0, 2-18:1, 3-16:1), ER membrane (r_2381), EC 2.3.1.20, 2.3.1.22, 2.3.1.26
   palmitoleoyl-CoA(4-) + diglyceride (1-18:0, 2-18:1) -> CoA + triglyceride (1-18:0, 2-18:1, 3-16:1)  (endoplasmic reticulum membrane)
   Genes: ARE1 [YCR048W] or ARE2 [YNR019W] or DGA1 [YOR245C]
   Evidence: PMID 22345606

41. diacylglycerol acyltransferase (1-18:0, 2-18:1, 3-18:0), ER membrane (r_2389), EC 2.3.1.20, 2.3.1.22, 2.3.1.26
   stearoyl-CoA + diglyceride (1-18:0, 2-18:1) -> CoA + triglyceride (1-18:0, 2-18:1, 3-18:0)  (endoplasmic reticulum membrane)
   Genes: ARE1 [YCR048W] or ARE2 [YNR019W] or DGA1 [YOR245C]
   Evidence: PMID 22345606

42. diacylglycerol acyltransferase (1-18:0, 2-18:1, 3-18:1), ER membrane (r_2397), EC 2.3.1.20, 2.3.1.22, 2.3.1.26
   oleoyl-CoA + diglyceride (1-18:0, 2-18:1) -> CoA + triglyceride (1-18:0, 2-18:1, 3-18:1)  (endoplasmic reticulum membrane)
   Genes: ARE1 [YCR048W] or ARE2 [YNR019W] or DGA1 [YOR245C]
   Evidence: PMID 22345606

43. glycerol-3-phosphate acyltransferase (18:1), ER membrane (r_2311), EC 2.3.1.15, 2.3.1.42
   2 H+ + oleoyl-CoA + glycerol 3-phosphate -> CoA + 1-acyl-sn-glycerol 3-phosphate (18:1)  (endoplasmic reticulum membrane)
   Genes: GPT2 [YKR067W]
   Evidence: PMID 22345606
   Note: model.S(1281,1003) curated (PR #222)

44. 1-acyl-sn-glycerol-3-phosphate acyltransferase (1-18:1, 2-16:1), ER membrane (r_2338), EC 2.3.1.23, 2.3.1.51
   palmitoleoyl-CoA(4-) + 1-acyl-sn-glycerol 3-phosphate (18:1) -> CoA + phosphatidate (1-18:1, 2-16:1)  (endoplasmic reticulum membrane)
   Genes: ALE1 [YOR175C]
   Evidence: PMID 22345606

45. PA phosphatase (1-18:1, 2-16:1), ER membrane (r_2350), EC 3.1.3.4
   H2O + phosphatidate (1-18:1, 2-16:1) -> 2 H+ + phosphate + diglyceride (1-18:1, 2-16:1)  (endoplasmic reticulum membrane)
   Genes: PAH1 [YMR165C]
   Evidence: PMID 22345606
   Note: model.S(1281,1042) curated (PR #222)

46. diacylglycerol acyltransferase (1-18:1, 2-16:1, 3-16:0), ER membrane (r_2374), EC 2.3.1.20, 2.3.1.22, 2.3.1.26
   palmitoyl-CoA + diglyceride (1-18:1, 2-16:1) -> CoA + triglyceride (1-18:1, 2-16:1, 3-16:0)  (endoplasmic reticulum membrane)
   Genes: ARE1 [YCR048W] or ARE2 [YNR019W] or DGA1 [YOR245C]
   Evidence: PMID 22345606

47. diacylglycerol acyltransferase (1-18:1, 2-16:1, 3-16:1), ER membrane (r_2382), EC 2.3.1.20, 2.3.1.22, 2.3.1.26
   palmitoleoyl-CoA(4-) + diglyceride (1-18:1, 2-16:1) -> CoA + triglyceride (1-18:1, 2-16:1, 3-16:1)  (endoplasmic reticulum membrane)
   Genes: ARE1 [YCR048W] or ARE2 [YNR019W] or DGA1 [YOR245C]
   Evidence: PMID 22345606

48. diacylglycerol acyltransferase (1-18:1, 2-16:1, 3-18:0), ER membrane (r_2390), EC 2.3.1.20, 2.3.1.22, 2.3.1.26
   stearoyl-CoA + diglyceride (1-18:1, 2-16:1) -> CoA + triglyceride (1-18:1, 2-16:1, 3-18:0)  (endoplasmic reticulum membrane)
   Genes: ARE1 [YCR048W] or ARE2 [YNR019W] or DGA1 [YOR245C]
   Evidence: PMID 22345606

49. diacylglycerol acyltransferase (1-18:1, 2-16:1, 3-18:1), ER membrane (r_2398), EC 2.3.1.20, 2.3.1.22, 2.3.1.26
   oleoyl-CoA + diglyceride (1-18:1, 2-16:1) -> CoA + triglyceride (1-18:1, 2-16:1, 3-18:1)  (endoplasmic reticulum membrane)
   Genes: ARE1 [YCR048W] or ARE2 [YNR019W] or DGA1 [YOR245C]
   Evidence: PMID 22345606

50. 1-acyl-sn-glycerol-3-phosphate acyltransferase (1-18:1, 2-18:1), ER membrane (r_2339), EC 2.3.1.23, 2.3.1.51
   oleoyl-CoA + 1-acyl-sn-glycerol 3-phosphate (18:1) -> CoA + phosphatidate (1-18:1, 2-18:1)  (endoplasmic reticulum membrane)
   Genes: SLC1 [YDL052C] or ALE1 [YOR175C]
   Evidence: PMID 22345606

51. PA phosphatase (1-18:1, 2-18:1), ER membrane (r_2351), EC 3.1.3.4
   H2O + phosphatidate (1-18:1, 2-18:1) -> 2 H+ + phosphate + diglyceride (1-18:1, 2-18:1)  (endoplasmic reticulum membrane)
   Genes: PAH1 [YMR165C]
   Evidence: PMID 22345606
   Note: model.S(1281,1043) curated (PR #222)

52. diacylglycerol acyltransferase (1-18:1, 2-18:1, 3-16:0), ER membrane (r_2375), EC 2.3.1.20, 2.3.1.22, 2.3.1.26
   palmitoyl-CoA + diglyceride (1-18:1, 2-18:1) -> CoA + triglyceride (1-18:1, 2-18:1, 3-16:0)  (endoplasmic reticulum membrane)
   Genes: ARE1 [YCR048W] or ARE2 [YNR019W] or DGA1 [YOR245C]
   Evidence: PMID 22345606

53. diacylglycerol acyltransferase (1-18:1, 2-18:1, 3-16:1), ER membrane (r_2383), EC 2.3.1.20, 2.3.1.22, 2.3.1.26
   palmitoleoyl-CoA(4-) + diglyceride (1-18:1, 2-18:1) -> CoA + triglyceride (1-18:1, 2-18:1, 3-16:1)  (endoplasmic reticulum membrane)
   Genes: ARE1 [YCR048W] or ARE2 [YNR019W] or DGA1 [YOR245C]
   Evidence: PMID 22345606

54. diacylglycerol acyltransferase (1-18:1, 2-18:1, 3-18:0), ER membrane (r_2391), EC 2.3.1.20, 2.3.1.22, 2.3.1.26
   stearoyl-CoA + diglyceride (1-18:1, 2-18:1) -> CoA + triglyceride (1-18:1, 2-18:1, 3-18:0)  (endoplasmic reticulum membrane)
   Genes: ARE1 [YCR048W] or ARE2 [YNR019W] or DGA1 [YOR245C]
   Evidence: PMID 22345606

55. diacylglycerol acyltransferase (1-18:1, 2-18:1, 3-18:1), ER membrane (r_2399), EC 2.3.1.20, 2.3.1.22, 2.3.1.26
   oleoyl-CoA + diglyceride (1-18:1, 2-18:1) -> CoA + triglyceride (1-18:1, 2-18:1, 3-18:1)  (endoplasmic reticulum membrane)
   Genes: ARE1 [YCR048W] or ARE2 [YNR019W] or DGA1 [YOR245C]
   Evidence: PMID 22345606

56. dihydroxyacetone phosphate acyltransferase (16:0), ER membrane (r_2312), EC 2.3.1.15, 2.3.1.42
   2 H+ + palmitoyl-CoA + dihydroxyacetone phosphate -> CoA + acylglycerone phosphate (16:0)  (endoplasmic reticulum membrane)
   Genes: SCT1 [YBL011W] or GPT2 [YKR067W]
   Evidence: PMID 22345606
   Note: model.S(1281,1004) curated (PR #222)

57. dihydroxyacetone phosphate acyltransferase (16:1), ER membrane (r_2313), EC 2.3.1.15, 2.3.1.42
   2 H+ + palmitoleoyl-CoA(4-) + dihydroxyacetone phosphate -> CoA + acylglycerone phosphate (16:1)  (endoplasmic reticulum membrane)
   Genes: SCT1 [YBL011W] or GPT2 [YKR067W]
   Evidence: PMID 22345606
   Note: model.S(1281,1005) curated (PR #222)

58. dihydroxyacetone phosphate acyltransferase (18:0), ER membrane (r_2314), EC 2.3.1.15, 2.3.1.42
   2 H+ + stearoyl-CoA + dihydroxyacetone phosphate -> CoA + acylglycerone phosphate (18:0)  (endoplasmic reticulum membrane)
   Genes: GPT2 [YKR067W]
   Evidence: PMID 22345606
   Note: model.S(1281,1006) curated (PR #222)

59. dihydroxyacetone phosphate acyltransferase (18:1), ER membrane (r_2315), EC 2.3.1.15, 2.3.1.42
   2 H+ + oleoyl-CoA + dihydroxyacetone phosphate -> CoA + acylglycerone phosphate (18:1)  (endoplasmic reticulum membrane)
   Genes: GPT2 [YKR067W]
   Evidence: PMID 22345606
   Note: model.S(1281,1007) curated (PR #222)

60. glycerol-3-phosphate acyltransferase (16:0), lipid particle (r_2316), EC 2.3.1.15, 2.3.1.42
   glycerol 3-phosphate [lipid particle] + 2 H+ [endoplasmic reticulum membrane] + palmitoyl-CoA [lipid particle] -> CoA [lipid particle] + 1-acyl-sn-glycerol 3-phosphate (16:0) [lipid particle]
   Genes: GPT2 [YKR067W]
   Evidence: PMID 22345606
   Note: model.S(1281,1008) curated (PR #222)

61. 1-acyl-sn-glycerol-3-phosphate acyltransferase (1-16:0, 2-18:1), lipid particle (r_2340), EC 2.3.1.51, 3.1.1.3
   oleoyl-CoA + 1-acyl-sn-glycerol 3-phosphate (16:0) -> CoA + phosphatidate (1-16:0, 2-18:1)  (lipid particle)
   Genes: SLC1 [YDL052C] or TGL4 [YKR089C] or TGL5 [YOR081C]
   Evidence: PMID 22345606

62. glycerol-3-phosphate acyltransferase (16:1), lipid particle (r_2317), EC 2.3.1.15, 2.3.1.42
   glycerol 3-phosphate [lipid particle] + 2 H+ [endoplasmic reticulum membrane] + palmitoleoyl-CoA(4-) [lipid particle] -> CoA [lipid particle] + 1-acyl-sn-glycerol 3-phosphate (16:1) [lipid particle]
   Genes: GPT2 [YKR067W]
   Evidence: PMID 22345606
   Note: model.S(1281,1009) curated (PR #222)

63. 1-acyl-sn-glycerol-3-phosphate acyltransferase (1-16:1, 2-18:1), lipid particle (r_2341), EC 2.3.1.51, 3.1.1.3
   oleoyl-CoA + 1-acyl-sn-glycerol 3-phosphate (16:1) -> CoA + phosphatidate (1-16:1, 2-18:1)  (lipid particle)
   Genes: SLC1 [YDL052C] or TGL4 [YKR089C] or TGL5 [YOR081C]
   Evidence: PMID 22345606

64. glycerol-3-phosphate acyltransferase (18:0), lipid particle (r_2318), EC 2.3.1.15, 2.3.1.42
   glycerol 3-phosphate [lipid particle] + 2 H+ [endoplasmic reticulum membrane] + stearoyl-CoA [lipid particle] -> CoA [lipid particle] + 1-acyl-sn-glycerol 3-phosphate (18:0) [lipid particle]
   Genes: GPT2 [YKR067W]
   Evidence: PMID 22345606
   Note: model.S(1281,1010) curated (PR #222)

65. 1-acyl-sn-glycerol-3-phosphate acyltransferase (1-18:0, 2-18:1), lipid particle (r_2342), EC 2.3.1.51, 3.1.1.3
   oleoyl-CoA + 1-acyl-sn-glycerol 3-phosphate (18:0) -> CoA + phosphatidate (1-18:0, 2-18:1)  (lipid particle)
   Genes: SLC1 [YDL052C] or TGL4 [YKR089C] or TGL5 [YOR081C]
   Evidence: PMID 22345606

66. glycerol-3-phosphate acyltransferase (18:1), lipid particle (r_2319), EC 2.3.1.15, 2.3.1.42
   glycerol 3-phosphate [lipid particle] + 2 H+ [endoplasmic reticulum membrane] + oleoyl-CoA [lipid particle] -> CoA [lipid particle] + 1-acyl-sn-glycerol 3-phosphate (18:1) [lipid particle]
   Genes: GPT2 [YKR067W]
   Evidence: PMID 22345606
   Note: model.S(1281,1011) curated (PR #222)

67. 1-acyl-sn-glycerol-3-phosphate acyltransferase (1-18:1, 2-18:1), lipid particle (r_2343), EC 2.3.1.51, 3.1.1.3
   oleoyl-CoA + 1-acyl-sn-glycerol 3-phosphate (18:1) -> CoA + phosphatidate (1-18:1, 2-18:1)  (lipid particle)
   Genes: SLC1 [YDL052C] or TGL4 [YKR089C] or TGL5 [YOR081C]
   Evidence: PMID 22345606

68. dihydroxyacetone phosphate acyltransferase (16:0), lipid particle (r_2320), EC 2.3.1.15, 2.3.1.42
   dihydroxyacetone phosphate + 2 H+ + palmitoyl-CoA -> CoA + acylglycerone phosphate (16:0)  (lipid particle)
   Genes: GPT2 [YKR067W]
   Evidence: PMID 22345606
   Note: model.S(605,1012) curated (PR #222)

69. dihydroxyacetone phosphate acyltransferase (16:1), lipid particle (r_2321), EC 2.3.1.15, 2.3.1.42
   dihydroxyacetone phosphate + 2 H+ + palmitoleoyl-CoA(4-) -> CoA + acylglycerone phosphate (16:1)  (lipid particle)
   Genes: GPT2 [YKR067W]
   Evidence: PMID 22345606
   Note: model.S(605,1013) curated (PR #222)

70. dihydroxyacetone phosphate acyltransferase (18:0), lipid particle (r_2322), EC 2.3.1.15, 2.3.1.42
   dihydroxyacetone phosphate + 2 H+ + stearoyl-CoA -> CoA + acylglycerone phosphate (18:0)  (lipid particle)
   Genes: GPT2 [YKR067W]
   Evidence: PMID 22345606
   Note: model.S(605,1014) curated (PR #222)

71. dihydroxyacetone phosphate acyltransferase (18:1), lipid particle (r_2323), EC 2.3.1.15, 2.3.1.42
   dihydroxyacetone phosphate + 2 H+ + oleoyl-CoA -> CoA + acylglycerone phosphate (18:1)  (lipid particle)
   Genes: GPT2 [YKR067W]
   Evidence: PMID 22345606
   Note: model.S(605,1015) curated (PR #222)

72. lysoPA phosphatase (16:0), vacuolar membrane (r_3244), EC 3.1.3.4, 3.1.3.81
   H2O + 1-acyl-sn-glycerol 3-phosphate (16:0) -> phosphate + 2 H+ + 1-monoglyceride (16:0)  (vacuolar membrane)
   Genes: DPP1 [YDR284C]
   Evidence: PMID 22345606
   Note: model.S(1658,1918) curated (PR #222)

73. lysoPA phosphatase (16:1), vacuolar membrane (r_3245), EC 3.1.3.4, 3.1.3.81
   H2O + 1-acyl-sn-glycerol 3-phosphate (16:1) -> phosphate + 2 H+ + 1-monoglyceride (16:1)  (vacuolar membrane)
   Genes: DPP1 [YDR284C]
   Evidence: PMID 22345606
   Note: model.S(1658,1919) curated (PR #222)

74. lysoPA phosphatase (18:0), vacuolar membrane (r_3246), EC 3.1.3.4, 3.1.3.81
   H2O + 1-acyl-sn-glycerol 3-phosphate (18:0) -> phosphate + 2 H+ + 1-monoglyceride (18:0)  (vacuolar membrane)
   Genes: DPP1 [YDR284C]
   Evidence: PMID 22345606
   Note: model.S(1658,1920) curated (PR #222)

75. lysoPA phosphatase (18:1), vacuolar membrane (r_3247), EC 3.1.3.4, 3.1.3.81
   H2O + 1-acyl-sn-glycerol 3-phosphate (18:1) -> phosphate + 2 H+ + 1-monoglyceride (18:1)  (vacuolar membrane)
   Genes: DPP1 [YDR284C]
   Evidence: PMID 22345606
   Note: model.S(1658,1921) curated (PR #222)

76. PC phospholipase A2 (1-16:0, 2-16:1), lipid particle (r_3316), EC 3.1.1.3
   H2O + phosphatidylcholine (1-16:0, 2-16:1) -> H+ + palmitoleate + 1-acylglycerophosphocholine (16:0)  (lipid particle)
   Genes: TGL4 [YKR089C]
   Evidence: PMID 22345606

77. PC phospholipase A2 (1-16:1, 2-16:1), lipid particle (r_3317), EC 3.1.1.3
   H2O + phosphatidylcholine (1-16:1, 2-16:1) -> H+ + palmitoleate + 1-acylglycerophosphocholine (16:1)  (lipid particle)
   Genes: TGL4 [YKR089C]
   Evidence: PMID 22345606

78. PC phospholipase A2 (1-18:0, 2-16:1), lipid particle (r_3318), EC 3.1.1.3
   H2O + phosphatidylcholine (1-18:0, 2-16:1) -> H+ + palmitoleate + 1-acylglycerophosphocholine (18:0)  (lipid particle)
   Genes: TGL4 [YKR089C]
   Evidence: PMID 22345606

79. PC phospholipase A2 (1-18:1, 2-16:1), lipid particle (r_3319), EC 3.1.1.3
   H2O + phosphatidylcholine (1-18:1, 2-16:1) -> H+ + palmitoleate + 1-acylglycerophosphocholine (18:1)  (lipid particle)
   Genes: TGL4 [YKR089C]
   Evidence: PMID 22345606

80. PC phospholipase A2 (1-16:0, 2-18:1), lipid particle (r_3320), EC 3.1.1.3
   H2O + phosphatidylcholine (1-16:0, 2-18:1) -> H+ + oleate + 1-acylglycerophosphocholine (16:0)  (lipid particle)
   Genes: TGL4 [YKR089C]
   Evidence: PMID 22345606

81. PC phospholipase A2 (1-16:1, 2-18:1), lipid particle (r_3321), EC 3.1.1.3
   H2O + phosphatidylcholine (1-16:1, 2-18:1) -> H+ + oleate + 1-acylglycerophosphocholine (16:1)  (lipid particle)
   Genes: TGL4 [YKR089C]
   Evidence: PMID 22345606

82. PC phospholipase A2 (1-18:0, 2-18:1), lipid particle (r_3322), EC 3.1.1.3
   H2O + phosphatidylcholine (1-18:0, 2-18:1) -> H+ + oleate + 1-acylglycerophosphocholine (18:0)  (lipid particle)
   Genes: TGL4 [YKR089C]
   Evidence: PMID 22345606

83. PC phospholipase A2 (1-18:1, 2-18:1), lipid particle (r_3323), EC 3.1.1.3
   H2O + phosphatidylcholine (1-18:1, 2-18:1) -> H+ + oleate + 1-acylglycerophosphocholine (18:1)  (lipid particle)
   Genes: TGL4 [YKR089C]
   Evidence: PMID 22345606

84. PE phospholipase A2 (1-16:0, 2-16:1), lipid particle (r_3324), EC 3.1.1.3
   H2O + phosphatidylethanolamine (1-16:0, 2-16:1) -> H+ + palmitoleate + 1-acylglycerophosphoethanolamine (16:0)  (lipid particle)
   Genes: TGL4 [YKR089C]
   Evidence: PMID 22345606

85. lysoPE (1-16:0) oleoyl-CoA acyltransferase, lipid particle (r_3312), EC 3.1.1.3
   oleoyl-CoA + 1-acylglycerophosphoethanolamine (16:0) -> CoA + phosphatidylethanolamine (1-16:0, 2-18:1)  (lipid particle)
   Genes: TGL3 [YMR313C]
   Evidence: PMID 20016004

86. PE phospholipase A2 (1-16:0, 2-18:1), lipid particle (r_3328), EC 3.1.1.3
   H2O + phosphatidylethanolamine (1-16:0, 2-18:1) -> H+ + oleate + 1-acylglycerophosphoethanolamine (16:0)  (lipid particle)
   Genes: TGL4 [YKR089C]
   Evidence: PMID 22345606

87. PE phospholipase A2 (1-16:1, 2-16:1), lipid particle (r_3325), EC 3.1.1.3
   H2O + phosphatidylethanolamine (1-16:1, 2-16:1) -> H+ + palmitoleate + 1-acylglycerophosphoethanolamine (16:1)  (lipid particle)
   Genes: TGL4 [YKR089C]
   Evidence: PMID 22345606

88. lysoPE (1-16:1) oleoyl-CoA acyltransferase, lipid particle (r_3313), EC 3.1.1.3
   oleoyl-CoA + 1-acylglycerophosphoethanolamine (16:1) -> CoA + phosphatidylethanolamine (1-16:1, 2-18:1)  (lipid particle)
   Genes: TGL3 [YMR313C]
   Evidence: PMID 20016004

89. PE phospholipase A2 (1-16:1, 2-18:1), lipid particle (r_3329), EC 3.1.1.3
   H2O + phosphatidylethanolamine (1-16:1, 2-18:1) -> H+ + oleate + 1-acylglycerophosphoethanolamine (16:1)  (lipid particle)
   Genes: TGL4 [YKR089C]
   Evidence: PMID 22345606

90. PE phospholipase A2 (1-18:0, 2-16:1), lipid particle (r_3326), EC 3.1.1.3
   H2O + phosphatidylethanolamine (1-18:0, 2-16:1) -> H+ + palmitoleate + 1-acylglycerophosphoethanolamine (18:0)  (lipid particle)
   Genes: TGL4 [YKR089C]
   Evidence: PMID 22345606

91. lysoPE (1-18:0) oleoyl-CoA acyltransferase, lipid particle (r_3314), EC 3.1.1.3
   oleoyl-CoA + 1-acylglycerophosphoethanolamine (18:0) -> CoA + phosphatidylethanolamine (1-18:0, 2-18:1)  (lipid particle)
   Genes: TGL3 [YMR313C]
   Evidence: PMID 20016004

92. PE phospholipase A2 (1-18:0, 2-18:1), lipid particle (r_3330), EC 3.1.1.3
   H2O + phosphatidylethanolamine (1-18:0, 2-18:1) -> H+ + oleate + 1-acylglycerophosphoethanolamine (18:0)  (lipid particle)
   Genes: TGL4 [YKR089C]
   Evidence: PMID 22345606

93. PE phospholipase A2 (1-18:1, 2-16:1), lipid particle (r_3327), EC 3.1.1.3
   H2O + phosphatidylethanolamine (1-18:1, 2-16:1) -> H+ + palmitoleate + 1-acylglycerophosphoethanolamine (18:1)  (lipid particle)
   Genes: TGL4 [YKR089C]
   Evidence: PMID 22345606

94. lysoPE (1-18:1) oleoyl-CoA acyltransferase, lipid particle (r_3315), EC 3.1.1.3
   oleoyl-CoA + 1-acylglycerophosphoethanolamine (18:1) -> CoA + phosphatidylethanolamine (1-18:1, 2-18:1)  (lipid particle)
   Genes: TGL3 [YMR313C]
   Evidence: PMID 20016004

95. PE phospholipase A2 (1-18:1, 2-18:1), lipid particle (r_3331), EC 3.1.1.3
   H2O + phosphatidylethanolamine (1-18:1, 2-18:1) -> H+ + oleate + 1-acylglycerophosphoethanolamine (18:1)  (lipid particle)
   Genes: TGL4 [YKR089C]
   Evidence: PMID 22345606

96. PA kinase (1-16:0, 2-16:1), Golgi membrane (r_3332)
   phosphatidate (1-16:0, 2-16:1) + H+ + ATP <-> ADP + 1,2-diacylglycerol 3-diphosphate (1-16:0, 2-16:1)  (Golgi membrane)
   Note: model.S(1640,2934) curated (PR #222)

97. PA kinase (1-16:1, 2-16:1), Golgi membrane (r_3333)
   phosphatidate (1-16:1, 2-16:1) + H+ + ATP <-> ADP + 1,2-diacylglycerol 3-diphosphate (1-16:1, 2-16:1)  (Golgi membrane)
   Note: model.S(1640,2935) curated (PR #222)